Nitrogen metabolism in Chloroflexota bacterium
Subsystem of 2026724.0 (lanl/friendlyNets), a genome-scale metabolic model of Chloroflexota bacterium. It holds 3 reactions and 2 genes.
The model file names no subsystems; reactions are grouped by the subsystem or pathway that their identifiers have in BiGG, VMH, KEGG or MetaCyc, so a group may be only a fragment of its pathway.

1. ammonia:ferricytochrome-c oxidoreductase (rxn03978_c0), EC 1.7.2.2
   2 H2O + NH3 + 6 Cytochrome c3+ <=> Nitrite + 8 H+ + 6 Cytochrome c2+  (cytosol)
   Genes: UCD97715.1

2. nitric-oxide:ferricytochrome-c oxidoreductase (rxn00567_c0), EC 1.7.2.1
   NO + H2O + Cytochrome c3+ <=> 2 H+ + Nitrite + Cytochrome c2+  (cytosol)
   Genes: UCE01076.1

3. carbamate hydro-lyase (rxn05064_c0), EC 3.5.1.110, 4.2.1.104
   Carbamate + 2 H+ => CO2 + NH3  (cytosol)